One subsystem of BU (cumbof/muODE), a genome-scale metabolic model of an organism or community that the file does not name: 6 reactions and 3 genes.

reaction | equation | compartment | EC | gene rule | PMID
alanine racemase | L-Alanine <=> D-Alanine | cytosol | 5.1.1.10, 5.1.1.1 | CP102263_1_1567 or CP102263_1_1627 or CP102263_1_2575 | -
glutamine racemase | L-Glutamine <=> D-Glutamine | cytosol | 5.1.1.10, 5.1.1.1 | CP102263_1_1567 or CP102263_1_1627 or CP102263_1_2575 | -
serine racemase | L-Serine <=> D-Serine | cytosol | 5.1.1.10, 5.1.1.1 | CP102263_1_1567 or CP102263_1_1627 or CP102263_1_2575 | -
ornithine racemase | Ornithine <=> D-Ornithine | cytosol | 5.1.1.10, 5.1.1.1 | CP102263_1_1567 or CP102263_1_1627 or CP102263_1_2575 | -
2-Amino-3-mercaptopropionic acid racemase | L-Cysteine <=> D-Cysteine | cytosol | 5.1.1.10, 5.1.1.1 | CP102263_1_1567 or CP102263_1_1627 or CP102263_1_2575 | -
amino-acid racemase | L-Amino acid <=> D-Amino acid | cytosol | 5.1.1.10, 5.1.1.1 | CP102263_1_1567 or CP102263_1_1627 or CP102263_1_2575 | -

Genes: CP102263_1_1567, CP102263_1_1627, CP102263_1_2575

Subsystem: L-alanine degradation I